One subsystem of iZM_SDSU (nnguyen3/Zmobilis-OptKnock), a genome-scale metabolic model of Zymomonas mobilis subsp. mobilis ZM4 = ATCC 31821: 8 reactions and 12 genes.

- Acetate + ATP + CoA -> Acetyl-CoA + Diphosphate + AMP in the cytosol. Acetyl-CoA synthetase (EC 6.2.1.1), encoded by ZMO1_ZMO0704.
- NAD+ + CoA + Acetaldehyde <-> H+ + Acetyl-CoA + NADH in the cytosol. Acetaldehyde dehydrogenase (acetylating) (EC 1.2.1.10), encoded by ZMO1_ZMO166.
- Acetyl-CoA + Phosphate <-> Acetyl phosphate + CoA in the cytosol. Phosphotransacetylase (EC 2.3.1.8), no gene assigned.
- 2 Flavodoxin semi oxidized + Pyruvate + CoA <-> 2 Flavodoxin reduced + H+ + Acetyl-CoA + CO2 in the cytosol. Pyruvate synthase, no gene assigned.
- NAD+ + Ethanol <-> H+ + NADH + Acetaldehyde in the cytosol. Alcohol dehydrogenase (ethanol) (EC 1.1.1.1, 1.1.1.71), encoded by ZMO1_ZMO1596 or ZMO1_ZMO1722 or ZMO1_ZMO1236 or ZMO1_ZMO1771 or ZMO1_ZMOp33x021.
- H+ + Oxaloacetate -> Pyruvate + CO2 in the cytosol. Oxaloacetate decarboxylase (EC 1.1.1.38, 1.1.1.40, 4.1.1.3), encoded by ZMO1_ZMO0997.
- Pyruvate + CoA -> Acetyl-CoA + Formate in the cytosol. Pyruvate formate lyase (EC 2.3.1.54), encoded by ZMO1_ZMO1570 or ZMO1_ZMO1569.
- H+ + Formate -> Hydrogen + CO2 in the cytosol. Formate-hydrogen lyase, encoded by ZMO1_ZMO2028 and ZMO1_ZMO0220. Closed in the default model.

Genes: ZMO1_ZMO166, ZMO1_ZMO0704, ZMO1_ZMO1570, ZMO1_ZMO1569, ZMO1_ZMO1596, ZMO1_ZMO1722, ZMO1_ZMO1236, ZMO1_ZMO1771, ZMO1_ZMOp33x021, ZMO1_ZMO0997, ZMO1_ZMO2028, ZMO1_ZMO0220

Subsystem: Pyruvate Metabolism